# Biosynthesis of secondary metabolites - Bifidobacterium adolescentis JCM 19861 (part 1 of 2)
KEGG pathway bfj01110
Organism: Bifidobacterium adolescentis JCM 19861 (Prokaryotes > Bacteria > Actinomycetota > Bifidobacterium)
The steps and any description are KEGG's general ones. This genome's genes are matched to them by orthology.
Class: Pathway map

Valine/isoleucine biosynthesis, pyruvate => valine / 2-oxobutanoate => isoleucine (module M00019, complete in this genome)
Step 1: Pyruvate <=> (S)-2-Acetolactate. (S)-2-Acetolactate + CO2 <=> 2 Pyruvate (R00226, EC 2.2.1.6). Catalysed by acetolactate synthase I/II/III large subunit: B19861_02190; acetolactate synthase I/III small subunit: ilvN (B19861_02180).
Step 2: (S)-2-Acetolactate <=> 3-Hydroxy-3-methyl-2-oxobutanoic acid (R05071, EC 1.1.1.86). Catalysed by ketol-acid reductoisomerase: ilvC_1 (B19861_00720), ilvC_2 (B19861_00730).
Step 3: 3-Hydroxy-3-methyl-2-oxobutanoic acid <=> (R)-2,3-Dihydroxy-3-methylbutanoate. (R)-2,3-Dihydroxy-3-methylbutanoate + NADP+ <=> 3-Hydroxy-3-methyl-2-oxobutanoic acid + NADPH + H+ (R04440, EC 1.1.1.86). Catalysed by ketol-acid reductoisomerase: ilvC_1, ilvC_2.
* Alternative to steps 2-3: (S)-2-Acetolactate => (R)-2,3-Dihydroxy-3-methylbutanoate. (R)-2,3-Dihydroxy-3-methylbutanoate + NADP+ <=> (S)-2-Acetolactate + NADPH + H+ (R04439, EC 1.1.1.86). Catalysed by ketol-acid reductoisomerase: ilvC_1, ilvC_2.
Step 4: (R)-2,3-Dihydroxy-3-methylbutanoate <=> 3-Methyl-2-oxobutanoic acid. (R)-2,3-Dihydroxy-3-methylbutanoate <=> 3-Methyl-2-oxobutanoic acid + H2O (R04441, EC 4.2.1.9). Catalysed by dihydroxy-acid dehydratase: ilvD (B19861_05290).
Step 5: 3-Methyl-2-oxobutanoic acid <=> L-Valine. L-Valine + 2-Oxoglutarate <=> 3-Methyl-2-oxobutanoic acid + L-Glutamate (R01214, EC 2.6.1.42). Catalysed by branched-chain amino acid aminotransferase: B19861_08240.
Step 6: New starting compound: 2-Oxobutanoate <=> (S)-2-Aceto-2-hydroxybutanoate. Pyruvate + 2-Oxobutanoate <=> (S)-2-Aceto-2-hydroxybutanoate + CO2 (R08648, EC 2.2.1.6). Catalysed by acetolactate synthase I/II/III large subunit: B19861_02190; acetolactate synthase I/III small subunit: ilvN.
Step 7: (S)-2-Aceto-2-hydroxybutanoate <=> (R)-3-Hydroxy-3-methyl-2-oxopentanoate (R05069, EC 1.1.1.86). Catalysed by ketol-acid reductoisomerase: ilvC_1, ilvC_2.
Step 8: (R)-3-Hydroxy-3-methyl-2-oxopentanoate <=> (R)-2,3-Dihydroxy-3-methylpentanoate. (R)-2,3-Dihydroxy-3-methylpentanoate + NADP+ <=> (R)-3-Hydroxy-3-methyl-2-oxopentanoate + NADPH + H+ (R05068, EC 1.1.1.86). Catalysed by ketol-acid reductoisomerase: ilvC_1, ilvC_2.
Step 9: (R)-2,3-Dihydroxy-3-methylpentanoate <=> (S)-3-Methyl-2-oxopentanoic acid. (R)-2,3-Dihydroxy-3-methylpentanoate <=> (S)-3-Methyl-2-oxopentanoic acid + H2O (R05070, EC 4.2.1.9). Catalysed by dihydroxy-acid dehydratase: ilvD.
Step 10: (S)-3-Methyl-2-oxopentanoic acid <=> L-Isoleucine. L-Isoleucine + 2-Oxoglutarate <=> (S)-3-Methyl-2-oxopentanoic acid + L-Glutamate (R02199, EC 2.6.1.42). Catalysed by branched-chain amino acid aminotransferase: B19861_08240.

Threonine biosynthesis, aspartate => homoserine => threonine (module M00018, complete in this genome)
Step 1: L-Aspartate <=> 4-Phospho-L-aspartate. ATP + L-Aspartate <=> ADP + 4-Phospho-L-aspartate (R00480, EC 2.7.2.4). Catalysed by aspartate kinase: B19861_01340.
Step 2: 4-Phospho-L-aspartate <=> L-Aspartate 4-semialdehyde. L-Aspartate 4-semialdehyde + Orthophosphate + NADP+ <=> 4-Phospho-L-aspartate + NADPH + H+ (R02291, EC 1.2.1.11). Catalysed by aspartate-semialdehyde dehydrogenase: asd (B19861_01360).
Step 3: L-Aspartate 4-semialdehyde <=> L-Homoserine. L-Homoserine + NAD+ <=> L-Aspartate 4-semialdehyde + NADH + H+ (R01773, EC 1.1.1.3). Catalysed by homoserine dehydrogenase: B19861_16520. Alternatively: L-Homoserine + NADP+ <=> L-Aspartate 4-semialdehyde + NADPH + H+ (R01775, EC 1.1.1.3). Catalysed by homoserine dehydrogenase: B19861_16520.
Step 4: L-Homoserine <=> O-Phospho-L-homoserine. ATP + L-Homoserine <=> ADP + O-Phospho-L-homoserine (R01771, EC 2.7.1.39). Catalysed by homoserine kinase: thrB (B19861_16500).
Step 5: O-Phospho-L-homoserine <=> L-Threonine. O-Phospho-L-homoserine + H2O <=> L-Threonine + Orthophosphate (R01466, EC 4.2.3.1). Catalysed by threonine synthase: thrC (B19861_10810).

Leucine biosynthesis, 2-oxoisovalerate => 2-oxoisocaproate (module M00432, complete in this genome)
Step 1: 3-Methyl-2-oxobutanoic acid + Acetyl-CoA <=> alpha-Isopropylmalate. alpha-Isopropylmalate + CoA <=> Acetyl-CoA + 3-Methyl-2-oxobutanoic acid + H2O (R01213, EC 2.3.3.13). Catalysed by 2-isopropylmalate synthase: leuA (B19861_01400).
Step 2: alpha-Isopropylmalate <=> (2R,3S)-3-Isopropylmalate. alpha-Isopropylmalate <=> 2-Isopropylmaleate + H2O (R03968, EC 4.2.1.33). Catalysed by 3-isopropylmalate/(R)-2-methylmalate dehydratase large subunit: leuC (B19861_01720); 3-isopropylmalate/(R)-2-methylmalate dehydratase small subunit: leuD (B19861_01730). Then: (2R,3S)-3-Isopropylmalate <=> 2-Isopropylmaleate + H2O (R04001, EC 4.2.1.33). Catalysed by 3-isopropylmalate/(R)-2-methylmalate dehydratase large subunit: leuC; 3-isopropylmalate/(R)-2-methylmalate dehydratase small subunit: leuD.
Step 3: (2R,3S)-3-Isopropylmalate => 4-Methyl-2-oxopentanoate. (2R,3S)-3-Isopropylmalate + NAD+ <=> (2S)-2-Isopropyl-3-oxosuccinate + NADH + H+ (R04426, EC 1.1.1.85). Catalysed by 3-isopropylmalate dehydrogenase: B19861_15860. Then: 4-Methyl-2-oxopentanoate + CO2 <=> (2S)-2-Isopropyl-3-oxosuccinate (R01652). Non-enzymatic.

dTDP-L-Rha biosynthesis, Glc-1P => dTDP-L-Rha (module M00793, complete in this genome)
Step 1: D-Glucose 1-phosphate <=> dTDP-glucose. dTTP + D-Glucose 1-phosphate <=> Diphosphate + dTDP-glucose (R02328, EC 2.7.7.24). Catalysed by glucose-1-phosphate thymidylyltransferase: rfbA_1 (B19861_16150), rfbA_2 (B19861_17340).
Step 2: dTDP-glucose <=> dTDP-4-oxo-6-deoxy-D-glucose. dTDP-glucose <=> dTDP-4-oxo-6-deoxy-D-glucose + H2O (R06513, EC 4.2.1.46). Catalysed by dTDP-glucose 4,6-dehydratase: rfbB_1 (B19861_16170), rfbB_2 (B19861_17180), rfbB_3 (B19861_17240).
Step 3: dTDP-4-oxo-6-deoxy-D-glucose <=> dTDP-4-dehydro-beta-L-rhamnose (R06514, EC 5.1.3.13). Catalysed by dTDP-4-dehydrorhamnose 3,5-epimerase/reductase: B19861_16160, B19861_17230.
Step 4: dTDP-4-dehydro-beta-L-rhamnose <=> dTDP-L-rhamnose. dTDP-L-rhamnose + NADP+ <=> dTDP-4-dehydro-beta-L-rhamnose + NADPH + H+ (R02777, EC 1.1.1.133). Catalysed by dTDP-4-dehydrorhamnose 3,5-epimerase/reductase: B19861_16160, B19861_17230.

Histidine biosynthesis, PRPP => histidine (module M00026, partly present)
Step 1: 5-Phospho-alpha-D-ribose 1-diphosphate <=> 1-(5-Phospho-D-ribosyl)-ATP. 1-(5-Phospho-D-ribosyl)-ATP + Diphosphate <=> ATP + 5-Phospho-alpha-D-ribose 1-diphosphate (R01071, EC 2.4.2.17). Catalysed by ATP phosphoribosyltransferase: hisG (B19861_08760).
Step 2: 1-(5-Phospho-D-ribosyl)-ATP <=> Phosphoribosyl-AMP. 1-(5-Phospho-D-ribosyl)-ATP + H2O <=> Phosphoribosyl-AMP + Diphosphate (R04035, EC 3.6.1.31). Catalysed by phosphoribosyl-ATP pyrophosphohydrolase: B19861_08750.
Step 3: Phosphoribosyl-AMP <=> 5-(5-Phospho-D-ribosylaminoformimino)-1-(5-phosphoribosyl)-imidazole-4-carboxamide. Phosphoribosyl-AMP + H2O <=> 5-(5-Phospho-D-ribosylaminoformimino)-1-(5-phosphoribosyl)-imidazole-4-carboxamide (R04037, EC 3.5.4.19). Catalysed by phosphoribosyl-AMP cyclohydrolase: hisI (B19861_08690).
Step 4: 5-(5-Phospho-D-ribosylaminoformimino)-1-(5-phosphoribosyl)-imidazole-4-carboxamide <=> N-(5'-Phospho-D-1'-ribulosylformimino)-5-amino-1-(5''-phospho-D-ribosyl)-4-imidazolecarboxamide (R04640, EC 5.3.1.16). Catalysed by phosphoribosyl isomerase A: priA (B19861_14160).
Step 5: N-(5'-Phospho-D-1'-ribulosylformimino)-5-amino-1-(5''-phospho-D-ribosyl)-4-imidazolecarboxamide <=> D-erythro-1-(Imidazol-4-yl)glycerol 3-phosphate. N-(5'-Phospho-D-1'-ribulosylformimino)-5-amino-1-(5''-phospho-D-ribosyl)-4-imidazolecarboxamide + L-Glutamine <=> D-erythro-1-(Imidazol-4-yl)glycerol 3-phosphate + 1-(5'-Phosphoribosyl)-5-amino-4-imidazolecarboxamide + L-Glutamate (R04558, EC 4.3.2.10). Catalysed by imidazole glycerol-phosphate synthase subunit HisF: hisF (B19861_08680); imidazole glycerol-phosphate synthase subunit HisH: hisH (B19861_14170).
Step 6: D-erythro-1-(Imidazol-4-yl)glycerol 3-phosphate <=> 3-(Imidazol-4-yl)-2-oxopropyl phosphate. D-erythro-1-(Imidazol-4-yl)glycerol 3-phosphate <=> 3-(Imidazol-4-yl)-2-oxopropyl phosphate + H2O (R03457, EC 4.2.1.19). Catalysed by imidazoleglycerol-phosphate dehydratase: hisB (B19861_14190).
Step 7: 3-(Imidazol-4-yl)-2-oxopropyl phosphate <=> L-Histidinol phosphate. L-Histidinol phosphate + 2-Oxoglutarate <=> 3-(Imidazol-4-yl)-2-oxopropyl phosphate + L-Glutamate (R03243, EC 2.6.1.9). Catalysed by histidinol-phosphate aminotransferase: B19861_14200.
Step 8: L-Histidinol phosphate <=> L-Histidinol. Reaction R03013. No gene is listed for this step.
Step 9: L-Histidinol <=> L-Histidinal. L-Histidinol + NAD+ <=> L-Histidinal + NADH + H+ (R03012, EC 1.1.1.23). Catalysed by histidinol dehydrogenase: hisD (B19861_14210).
Step 10: L-Histidinal <=> L-Histidine. L-Histidinal + H2O + NAD+ <=> L-Histidine + NADH + H+ (R01163, EC 1.1.1.23). Catalysed by histidinol dehydrogenase: hisD.

C5 isoprenoid biosynthesis, non-mevalonate pathway (module M00096, partly present)
Step 1: D-Glyceraldehyde 3-phosphate + Pyruvate <=> 1-Deoxy-D-xylulose 5-phosphate. Pyruvate + D-Glyceraldehyde 3-phosphate <=> 1-Deoxy-D-xylulose 5-phosphate + CO2 (R05636, EC 2.2.1.7). Catalysed by 1-deoxy-D-xylulose-5-phosphate synthase: B19861_04940.
Step 2: 1-Deoxy-D-xylulose 5-phosphate <=> 2-C-Methyl-D-erythritol 4-phosphate. 2-C-Methyl-D-erythritol 4-phosphate + NADP+ <=> 1-Deoxy-D-xylulose 5-phosphate + NADPH + H+ (R05688, EC 1.1.1.267). Catalysed by 1-deoxy-D-xylulose-5-phosphate reductoisomerase: dxr (B19861_14640).
Step 3: 2-C-Methyl-D-erythritol 4-phosphate <=> 4-(Cytidine 5'-diphospho)-2-C-methyl-D-erythritol. 2-C-Methyl-D-erythritol 4-phosphate + CTP <=> 4-(Cytidine 5'-diphospho)-2-C-methyl-D-erythritol + Diphosphate (R05633, EC 2.7.7.60). Catalysed by 2-C-methyl-D-erythritol 4-phosphate cytidylyltransferase: B19861_02670.
Step 4: 4-(Cytidine 5'-diphospho)-2-C-methyl-D-erythritol <=> 2-Phospho-4-(cytidine 5'-diphospho)-2-C-methyl-D-erythritol. 4-(Cytidine 5'-diphospho)-2-C-methyl-D-erythritol + ATP <=> 2-Phospho-4-(cytidine 5'-diphospho)-2-C-methyl-D-erythritol + ADP (R05634, EC 2.7.1.148). Catalysed by 4-diphosphocytidyl-2-C-methyl-D-erythritol kinase: B19861_18690.
Step 5: 2-Phospho-4-(cytidine 5'-diphospho)-2-C-methyl-D-erythritol <=> 2-C-Methyl-D-erythritol 2,4-cyclodiphosphate. 2-Phospho-4-(cytidine 5'-diphospho)-2-C-methyl-D-erythritol <=> 2-C-Methyl-D-erythritol 2,4-cyclodiphosphate + CMP (R05637, EC 4.6.1.12). Catalysed by 2-C-methyl-D-erythritol 2,4-cyclodiphosphate synthase: ispF (B19861_07440).
Step 6: 2-C-Methyl-D-erythritol 2,4-cyclodiphosphate <=> 1-Hydroxy-2-methyl-2-butenyl 4-diphosphate. 2-C-Methyl-D-erythritol 2,4-cyclodiphosphate + 2 Reduced ferredoxin <=> 1-Hydroxy-2-methyl-2-butenyl 4-diphosphate + H2O + 2 Oxidized ferredoxin (R08689, EC 1.17.7.1). Catalysed by (E)-4-hydroxy-3-methylbut-2-enyl-diphosphate synthase: ispG (B19861_14630). Alternatively: 1-Hydroxy-2-methyl-2-butenyl 4-diphosphate + H2O + Oxidized flavodoxin <=> 2-C-Methyl-D-erythritol 2,4-cyclodiphosphate + Reduced flavodoxin (R10859, EC 1.17.7.3). Catalysed by (E)-4-hydroxy-3-methylbut-2-enyl-diphosphate synthase: ispG.
Step 7: 1-Hydroxy-2-methyl-2-butenyl 4-diphosphate <=> Isopentenyl diphosphate. 1-Hydroxy-2-methyl-2-butenyl 4-diphosphate + 2 Reduced ferredoxin + 2 H+ <=> Isopentenyl diphosphate + 2 Oxidized ferredoxin + H2O (R05884, EC 1.17.7.4). Catalysed by 4-hydroxy-3-methylbut-2-en-1-yl diphosphate reductase: B19861_13030.
Step 8: Isopentenyl diphosphate <=> Dimethylallyl diphosphate. Reaction R01123. No gene is listed for this step.

Lysine biosynthesis, DAP aminotransferase pathway, aspartate => lysine (module M00527, partly present)
Step 1: L-Aspartate <=> 4-Phospho-L-aspartate. Reaction R00480 (B19861_01340), as in step 1 of module M00018.
Step 2: 4-Phospho-L-aspartate <=> L-Aspartate 4-semialdehyde. Reaction R02291 (asd), as in step 2 of module M00018.
Step 3: L-Aspartate 4-semialdehyde <=> (2S,4S)-4-Hydroxy-2,3,4,5-tetrahydrodipicolinate. L-Aspartate 4-semialdehyde + Pyruvate <=> (2S,4S)-4-Hydroxy-2,3,4,5-tetrahydrodipicolinate + H2O (R10147, EC 4.3.3.7). Catalysed by 4-hydroxy-tetrahydrodipicolinate synthase: dapA (B19861_15420).
Step 4: (2S,4S)-4-Hydroxy-2,3,4,5-tetrahydrodipicolinate <=> 2,3,4,5-Tetrahydrodipicolinate. 2,3,4,5-Tetrahydrodipicolinate + NAD+ + H2O <=> (2S,4S)-4-Hydroxy-2,3,4,5-tetrahydrodipicolinate + NADH + H+ (R04198, EC 1.17.1.8). Catalysed by 4-hydroxy-tetrahydrodipicolinate reductase: dapB (B19861_15480). Alternatively: 2,3,4,5-Tetrahydrodipicolinate + NADP+ + H2O <=> (2S,4S)-4-Hydroxy-2,3,4,5-tetrahydrodipicolinate + NADPH + H+ (R04199, EC 1.17.1.8). Catalysed by 4-hydroxy-tetrahydrodipicolinate reductase: dapB.
Step 5: 2,3,4,5-Tetrahydrodipicolinate <=> LL-2,6-Diaminoheptanedioate. Reaction R07613. No gene is listed for this step.
Step 6: LL-2,6-Diaminoheptanedioate <=> meso-2,6-Diaminoheptanedioate (R02735, EC 5.1.1.7). Catalysed by diaminopimelate epimerase: dapF (B19861_14740).
Step 7: meso-2,6-Diaminoheptanedioate <=> L-Lysine. meso-2,6-Diaminoheptanedioate <=> L-Lysine + CO2 (R00451, EC 4.1.1.20). Catalysed by diaminopimelate decarboxylase: B19861_16530.

Shikimate pathway, phosphoenolpyruvate + erythrose-4P => chorismate (module M00022, partly present)
Step 1: Phosphoenolpyruvate + D-Erythrose 4-phosphate <=> 2-Dehydro-3-deoxy-D-arabino-heptonate 7-phosphate. Phosphoenolpyruvate + D-Erythrose 4-phosphate + H2O <=> 2-Dehydro-3-deoxy-D-arabino-heptonate 7-phosphate + Orthophosphate (R01826, EC 2.5.1.54). Catalysed by 3-deoxy-7-phosphoheptulonate synthase: B19861_02710, B19861_02720.
Step 2: 2-Dehydro-3-deoxy-D-arabino-heptonate 7-phosphate <=> 3-Dehydroquinate. 2-Dehydro-3-deoxy-D-arabino-heptonate 7-phosphate <=> 3-Dehydroquinate + Orthophosphate (R03083, EC 4.2.3.4). Catalysed by shikimate kinase / 3-dehydroquinate synthase: B19861_07830.
Step 3: 3-Dehydroquinate <=> 3-Dehydroshikimate. 3-Dehydroquinate <=> 3-Dehydroshikimate + H2O (R03084, EC 4.2.1.10). Catalysed by 3-dehydroquinate dehydratase II: aroQ (B19861_07840).
Step 4: 3-Dehydroshikimate <=> Shikimate. Reaction R02413. No gene is listed for this step.
Step 5: Shikimate <=> Shikimate 3-phosphate. ATP + Shikimate <=> ADP + Shikimate 3-phosphate (R02412, EC 2.7.1.71). Catalysed by shikimate kinase / 3-dehydroquinate synthase: B19861_07830.
Step 6: Shikimate 3-phosphate <=> 5-O-(1-Carboxyvinyl)-3-phosphoshikimate. Phosphoenolpyruvate + Shikimate 3-phosphate <=> Orthophosphate + 5-O-(1-Carboxyvinyl)-3-phosphoshikimate (R03460, EC 2.5.1.19). Catalysed by 3-phosphoshikimate 1-carboxyvinyltransferase: aroA (B19861_07620).
Step 7: 5-O-(1-Carboxyvinyl)-3-phosphoshikimate <=> Chorismate. 5-O-(1-Carboxyvinyl)-3-phosphoshikimate <=> Chorismate + Orthophosphate (R01714, EC 4.2.3.5). Catalysed by chorismate synthase: aroC (B19861_07820).

Ornithine-ammonia cycle (module M00978, partly present)
Step 1: Ammonia <=> L-Glutamine. ATP + L-Glutamate + Ammonia <=> ADP + Orthophosphate + L-Glutamine (R00253, EC 6.3.1.2). Catalysed by glutamine synthetase: glnA_1 (B19861_11280), glnA_2 (B19861_14150).
Step 2: L-Glutamine <=> Carbamoyl phosphate. 2 ATP + L-Glutamine + HCO3- + H2O <=> 2 ADP + Orthophosphate + L-Glutamate + Carbamoyl phosphate (R00575, EC 6.3.5.5). Catalysed by carbamoyl-phosphate synthase large subunit: carB (B19861_05260); carbamoyl-phosphate synthase small subunit: carA (B19861_05250).
Step 3: Carbamoyl phosphate <=> L-Citrulline. Carbamoyl phosphate + L-Ornithine <=> Orthophosphate + L-Citrulline (R01398, EC 2.1.3.3). Catalysed by ornithine carbamoyltransferase: argF (B19861_11140).
Step 4: L-Citrulline <=> N-(L-Arginino)succinate. ATP + L-Citrulline + L-Aspartate <=> AMP + Diphosphate + N-(L-Arginino)succinate (R01954, EC 6.3.4.5). Catalysed by argininosuccinate synthase: B19861_11120.
Step 5: N-(L-Arginino)succinate <=> L-Arginine. N-(L-Arginino)succinate <=> Fumarate + L-Arginine (R01086, EC 4.3.2.1). Catalysed by argininosuccinate lyase: argH (B19861_11110).
Step 6: L-Arginine <=> CO2 + Ammonia. Reaction R13308. No gene is listed for this step.

Phenylalanine biosynthesis, chorismate => phenylpyruvate => phenylalanine (module M00024, partly present)
Step 1: Chorismate <=> Prephenate (R01715, EC 5.4.99.5). Catalysed by chorismate mutase: B19861_16810; chorismate mutase / prephenate dehydratase: B19861_12890.
Step 2: Prephenate <=> Phenylpyruvate. Prephenate <=> Phenylpyruvate + H2O + CO2 (R01373, EC 4.2.1.51). Catalysed by chorismate mutase / prephenate dehydratase: B19861_12890.
Step 3: Phenylpyruvate <=> L-Phenylalanine. L-Phenylalanine + 2-Oxoglutarate <=> Phenylpyruvate + L-Glutamate (R00694, EC 2.6.1.1, 2.6.1.9). Catalysed by aspartate aminotransferase: B19861_02430; histidinol-phosphate aminotransferase: B19861_14200; aspartate aminotransferase: B19861_01890.

C10-C20 isoprenoid biosynthesis, bacteria (module M00364, partly present)
Step 1: Dimethylallyl diphosphate + Isopentenyl diphosphate <=> Geranyl diphosphate. Dimethylallyl diphosphate + Isopentenyl diphosphate <=> Diphosphate + Geranyl diphosphate (R01658, EC 2.5.1.1). Catalysed by geranylgeranyl diphosphate synthase, type I: B19861_12340.
Step 2: Geranyl diphosphate + Isopentenyl diphosphate <=> trans,trans-Farnesyl diphosphate. Geranyl diphosphate + Isopentenyl diphosphate <=> Diphosphate + trans,trans-Farnesyl diphosphate (R02003, EC 2.5.1.10). Catalysed by geranylgeranyl diphosphate synthase, type I: B19861_12340.
Step 3: trans,trans-Farnesyl diphosphate + Isopentenyl diphosphate <=> Geranylgeranyl diphosphate. trans,trans-Farnesyl diphosphate + Isopentenyl diphosphate <=> Diphosphate + Geranylgeranyl diphosphate (R02061, EC 2.5.1.29). Catalysed by geranylgeranyl diphosphate synthase, type I: B19861_12340.

Trehalose biosynthesis, D-glucose-1P => trehalose (module M00565, partly present)
Step 1: D-Glucose 1-phosphate <=> ADP-glucose. ATP + D-Glucose 1-phosphate <=> Diphosphate + ADP-glucose (R00948, EC 2.7.7.27). Catalysed by glucose-1-phosphate adenylyltransferase: glgC (B19861_07940).
Step 2: ADP-glucose <=> Amylose. Reaction R02421. No gene is listed for this step.
Step 3: Amylose <=> Starch (R02110, EC 2.4.1.18). Catalysed by 1,4-alpha-glucan branching enzyme: glgB (B19861_07420).
Step 4: Starch <=> Maltodextrin. Starch + n H2O <=> (n+1) Maltodextrin (R11261, EC 3.2.1.68). Catalysed by isoamylase: glgX_1 (B19861_03100), glgX_2 (B19861_07580).
Step 5: Maltodextrin <=> 1-alpha-D-[(1->4)-alpha-D-Glucosyl](n-1)-alpha-D-glucopyranoside. Reaction R01824. No gene is listed for this step.
Step 6: 1-alpha-D-[(1->4)-alpha-D-Glucosyl](n-1)-alpha-D-glucopyranoside <=> alpha,alpha-Trehalose. Reaction R11256. No gene is listed for this step.

Further reactions
* L-Glutamate <=> L-Glutamyl-tRNA(Glu). tRNA(Glu) + L-Glutamate + ATP <=> L-Glutamyl-tRNA(Glu) + Diphosphate + AMP (R05578, EC 6.1.1.17). Catalysed by glutamyl-tRNA synthetase: gltX (B19861_01690).
* 2-Phosphoglycolate <=> Glycolate. 2-Phosphoglycolate + H2O <=> Glycolate + Orthophosphate (R01334, EC 3.1.3.18). Catalysed by phosphoglycolate phosphatase: B19861_09030.
* Glycine <=> L-Serine. 5,10-Methylenetetrahydrofolate + Glycine + H2O <=> Tetrahydrofolate + L-Serine (R00945, EC 2.1.2.1). Catalysed by glycine hydroxymethyltransferase: glyA (B19861_10800).
* Glycine <=> Ammonia. Glycine + Tetrahydrofolate + NAD+ <=> 5,10-Methylenetetrahydrofolate + Ammonia + CO2 + NADH + H+ (R01221, EC 1.4.1.27). Catalysed by dihydrolipoyl dehydrogenase: B19861_11300; glycine cleavage system H protein: gcvH (B19861_15890).
* 2,5-Diamino-6-(5-phospho-D-ribosylamino)pyrimidin-4(3H)-one <=> 5-Amino-6-(5'-phosphoribosylamino)uracil. 2,5-Diamino-6-(5-phospho-D-ribosylamino)pyrimidin-4(3H)-one + H2O <=> 5-Amino-6-(5'-phosphoribosylamino)uracil + Ammonia (R03459, EC 3.5.4.26). Catalysed by diaminohydroxyphosphoribosylaminopyrimidine deaminase / 5-amino-6-(5-phosphoribosylamino)uracil reductase: B19861_04030.
* 5-Amino-6-(5'-phosphoribosylamino)uracil <=> 5-Amino-6-(5'-phospho-D-ribitylamino)uracil. 5-Amino-6-(5'-phospho-D-ribitylamino)uracil + NADP+ <=> 5-Amino-6-(5'-phosphoribosylamino)uracil + NADPH + H+ (R03458, EC 1.1.1.193). Catalysed by diaminohydroxyphosphoribosylaminopyrimidine deaminase / 5-amino-6-(5-phosphoribosylamino)uracil reductase: B19861_04030.
* Riboflavin <=> FMN. ATP + Riboflavin <=> ADP + FMN (R00549, EC 2.7.1.26). Catalysed by riboflavin kinase / FMN adenylyltransferase: B19861_03530.
* FMN <=> FAD. ATP + FMN <=> Diphosphate + FAD (R00161, EC 2.7.7.2). Catalysed by riboflavin kinase / FMN adenylyltransferase: B19861_03530.
* 1,4-Dihydroxy-2-naphthoate + all-trans-Polyprenyl diphosphate <=> Demethylmenaquinol. all-trans-Polyprenyl diphosphate + 1,4-Dihydroxy-2-naphthoate <=> Demethylmenaquinol + Diphosphate + CO2 (R10757, EC 2.5.1.74). Catalysed by 1,4-dihydroxy-2-naphthoate polyprenyltransferase: menA (B19861_03720).
* Indoleglycerol phosphate <=> Indole. Indoleglycerol phosphate <=> Indole + D-Glyceraldehyde 3-phosphate (R02340, EC 4.2.1.20). Catalysed by tryptophan synthase alpha chain: trpA (B19861_08720); tryptophan synthase beta chain: B19861_08710.
* L-Methionine <=> S-Adenosyl-L-methionine. Orthophosphate + Diphosphate + S-Adenosyl-L-methionine <=> ATP + L-Methionine + H2O (R00177, EC 2.5.1.6). Catalysed by S-adenosylmethionine synthetase: metK (B19861_05310).
* Acetyl-CoA + Oxaloacetate <=> Citrate. Citrate + CoA <=> Acetyl-CoA + H2O + Oxaloacetate (R00351, EC 2.3.3.1). Catalysed by citrate synthase: B19861_04450.
* Citrate <=> cis-Aconitate. Citrate <=> cis-Aconitate + H2O (R01325, EC 4.2.1.3). Catalysed by aconitate hydratase A / 2-methylisocitrate dehydratase: acnA (B19861_12730).
* cis-Aconitate <=> Isocitrate. Isocitrate <=> cis-Aconitate + H2O (R01900, EC 4.2.1.3). Catalysed by aconitate hydratase A / 2-methylisocitrate dehydratase: acnA.
* L-Serine <=> O-Acetyl-L-serine. L-Serine + Acetyl-CoA <=> O-Acetyl-L-serine + CoA (R00586, EC 2.3.1.30). Catalysed by serine O-acetyltransferase: B19861_16210.
* Chorismate <=> Anthranilate. Chorismate + Ammonia <=> Anthranilate + Pyruvate + H2O (R00985, EC 4.1.3.27). Catalysed by anthranilate synthase component I: trpE (B19861_08700).
* Chorismate <=> Anthranilate. Chorismate + L-Glutamine <=> Anthranilate + Pyruvate + L-Glutamate (R00986, EC 4.1.3.27). Catalysed by anthranilate synthase component I: trpE.
* Anthranilate <=> N-(5-Phospho-D-ribosyl)anthranilate. N-(5-Phospho-D-ribosyl)anthranilate + Diphosphate <=> Anthranilate + 5-Phospho-alpha-D-ribose 1-diphosphate (R01073, EC 2.4.2.18). Catalysed by anthranilate phosphoribosyltransferase: trpD (B19861_12400).
* N-(5-Phospho-D-ribosyl)anthranilate <=> 1-(2-Carboxyphenylamino)-1-deoxy-D-ribulose 5-phosphate (R03509, EC 5.3.1.24). Catalysed by phosphoribosyl isomerase A: priA.
* Indoleglycerol phosphate <=> L-Tryptophan. L-Serine + Indoleglycerol phosphate <=> L-Tryptophan + D-Glyceraldehyde 3-phosphate + H2O (R02722, EC 4.2.1.20). Catalysed by tryptophan synthase alpha chain: trpA; tryptophan synthase beta chain: B19861_08710.
* L-Aspartate <=> beta-Alanine. L-Aspartate <=> beta-Alanine + CO2 (R00489, EC 4.1.1.15). Catalysed by glutamate decarboxylase: B19861_15360.
* L-Arogenate <=> L-Phenylalanine. L-Arogenate <=> L-Phenylalanine + H2O + CO2 (R00691, EC 4.2.1.51). Catalysed by chorismate mutase / prephenate dehydratase: B19861_12890.
* L-Glutamate + L-Cysteine => gamma-L-Glutamyl-L-cysteine. ATP + L-Glutamate + L-Cysteine <=> ADP + Orthophosphate + gamma-L-Glutamyl-L-cysteine (R00894, EC 6.3.2.2). Catalysed by glutamate---cysteine ligase: B19861_15110.
* trans,trans-Farnesyl diphosphate <=> di-trans,poly-cis-Undecaprenyl diphosphate. trans,trans-Farnesyl diphosphate + 8 Isopentenyl diphosphate <=> di-trans,poly-cis-Undecaprenyl diphosphate + 8 Diphosphate (R06447, EC 2.5.1.31). Catalysed by undecaprenyl diphosphate synthase: B19861_14600.
* Acetyl-CoA <=> Malonyl-CoA. ATP + Acetyl-CoA + HCO3- <=> ADP + Orthophosphate + Malonyl-CoA (R00742, EC 6.4.1.2). Catalysed by acetyl-CoA/propionyl-CoA/long-chain acyl-CoA carboxylase, biotin carboxylase, biotin carboxyl carrier protein: B19861_00660, B19861_02520.
* cis-beta-D-Glucosyl-2-hydroxycinnamate <=> cis-2-Hydroxycinnamate. cis-beta-D-Glucosyl-2-hydroxycinnamate + H2O <=> cis-2-Hydroxycinnamate + D-Glucose (R04998, EC 3.2.1.21). Catalysed by beta-glucosidase: B19861_14940, B19861_14980, B19861_18400, B19861_18630.
